One subsystem of AGORA2 Pseudomonas aeruginosa AH16, a genome-scale metabolic model of Pseudomonas aeruginosa AH16, version 2.01: 12 reactions and 15 genes.
Reactions are grouped by the subsystem they have in other AGORA2 strains.

1. adenylsuccinate lyase, EC 4.3.2.2
   N6-(1,2-Dicarboxyethyl)-AMP <-> AMP + Fumarate  (cytoplasm)
   Genes: WP_016852582.1 or WP_003090442.1 or WP_016852583.1 or B223_RS0110650 or B223_RS0119270 or WP_016852582.1 or WP_003090442.1 or WP_016852583.1 or B223_RS0119270 or B223_RS0110650

2. adenylosuccinate lyase, EC 4.3.2.2
   (S)-2-[5-Amino-1-(5-phospho-D-ribosyl)imidazole-4-carboxamido]succinate <-> 5-Amino-1-(5-Phospho-D-ribosyl)imidazole-4-carboxamide + Fumarate  (cytoplasm)
   Genes: B223_RS0110650 or B223_RS0119270 or WP_003090442.1 or WP_016852583.1 or WP_016852582.1 or B223_RS0110650 or B223_RS0119270 or WP_016852582.1 or WP_003090442.1 or WP_016852583.1

3. Phosphoribosylaminoimidazolecarboxamide Formyltransferase, EC 2.1.2.3
   10-Formyltetrahydrofolate + 5-Amino-1-(5-Phospho-D-ribosyl)imidazole-4-carboxamide <-> 5-Formamido-1-(5-phospho-D-ribosyl)imidazole-4-carboxamide + 5,6,7,8-Tetrahydrofolate  (cytoplasm)
   Genes: 1208103.3.3573_12.peg

4. IMP Cyclohydrolase, EC 2.1.2.3, 3.5.4.10
   H2O + IMP <-> 5-Formamido-1-(5-phospho-D-ribosyl)imidazole-4-carboxamide  (cytoplasm)
   Genes: 1208103.3.3573_12.peg

5. Glutamine Phosphoribosyldiphosphate Amidotransferase, EC 2.4.2.14
   L-glutamine + H2O + 5-Phospho-alpha-D-ribose 1-diphosphate -> L-glutamate + Diphosphate + 5-Phospho-beta-D-ribosylamine  (cytoplasm)
   Genes: 1208103.3.5670.peg

6. phosphoribosylglycinamide synthetase, EC 6.3.4.13
   ATP + Glycine + 5-Phospho-beta-D-ribosylamine -> ADP + N1-(5-Phospho-D-ribosyl)glycinamide + H+ + phosphate  (cytoplasm)
   Genes: 1208103.3.3572.peg

7. phosphoribosylglycinamide formyltransferase, irreversible, EC 2.1.2.2
   10-Formyltetrahydrofolate + N1-(5-Phospho-D-ribosyl)glycinamide -> N2-Formyl-N1-(5-phospho-D-ribosyl)glycinamide + H+ + 5,6,7,8-Tetrahydrofolate  (cytoplasm)
   Genes: 1208103.3.833_3.peg

8. Phosphoribosylformylglycinamidine Synthase, EC 6.3.5.3
   ATP + N2-Formyl-N1-(5-phospho-D-ribosyl)glycinamide + L-glutamine + H2O -> ADP + 2-(Formamido)-N1-(5-phospho-D-ribosyl)acetamidine + L-glutamate + H+ + phosphate  (cytoplasm)
   Genes: 1208103.3.1339_5_6.peg or 1208103.3.1339_5_6.peg

9. phosphoribosylaminoimidazole synthase, EC 6.3.3.1
   ATP + 2-(Formamido)-N1-(5-phospho-D-ribosyl)acetamidine -> ADP + 5-amino-1-(5-phospho-D-ribosyl)imidazole + 2 H+ + phosphate  (cytoplasm)
   Genes: 1208103.3.832_8.peg

10. Phosphoribosylaminoimidazole carboxylase, EC 4.1.1.21
   5-amino-1-(5-phospho-D-ribosyl)imidazole + ATP + Bicarbonate -> 5-amino-1-(5-phospho-D-ribosyl)imidazole-4-carboxylate + ADP + H+ + phosphate  (cytoplasm)
   Genes: 1208103.3.3506_9.peg

11. phosphoribosylaminoimidazolesuccinocarboxamide synthase, EC 6.3.2.6
   5-amino-1-(5-phospho-D-ribosyl)imidazole-4-carboxylate + L-aspartate + ATP -> (S)-2-[5-Amino-1-(5-phospho-D-ribosyl)imidazole-4-carboxamido]succinate + ADP + H+ + phosphate  (cytoplasm)
   Genes: 1208103.3.776_10.peg

12. GAR transformylase-T, EC 2.1.2.-
   ATP + Formate + N1-(5-Phospho-D-ribosyl)glycinamide -> ADP + N2-Formyl-N1-(5-phospho-D-ribosyl)glycinamide + H+ + phosphate  (cytoplasm)
   Genes: B223_RS0106665 or WP_003092658.1

Genes: WP_016852582.1, WP_003090442.1, WP_016852583.1, B223_RS0110650, B223_RS0119270, 1208103.3.3573_12.peg, 1208103.3.3506_9.peg, 1208103.3.833_3.peg, B223_RS0106665, WP_003092658.1, 1208103.3.5670.peg, 1208103.3.3572.peg, 1208103.3.832_8.peg, 1208103.3.776_10.peg, 1208103.3.1339_5_6.peg

Subsystem: Purine synthesis